UMP biosynthesis III in an organism or community that the file does not name
Subsystem of GCA_001025215.1 (dienerlab/2026_strain_course), a genome-scale metabolic model of an organism or community that the file does not name. It holds 8 reactions and 8 genes.

1. hydrogen-carbonate:L-glutamine amido-ligase (ADP-forming, carbamate-phosphorylating), EC 6.3.5.5
   H2O + 2 ATP + L-Glutamine + H2CO3 => Phosphate + 2 H+ + 2 ADP + L-Glutamate + Carbamoylphosphate  (cytosol)
   Genes: AP012330_1_580 and AP012330_1_581

2. Carbamoyl-phosphate:L-aspartate carbamoyltransferase, EC 2.1.3.2
   Carbamoylphosphate + L-Aspartate <=> Phosphate + H+ + N-Carbamoyl-L-aspartate  (cytosol)
   Genes: AP012330_1_855

3. (S)-Dihydroorotate amidohydrolase, EC 3.5.2.3
   H2O + S-Dihydroorotate <=> H+ + N-Carbamoyl-L-aspartate  (cytosol)
   Genes: AP012330_1_857

4. (S)-dihydroorotate:NAD+ oxidoreductase, EC 1.3.1.14
   NAD + S-Dihydroorotate => H+ + NADH + Orotate  (cytosol)
   Genes: AP012330_1_860

5. Orotidine-5'-phosphate:diphosphate phospho-alpha-D-ribosyl-transferase, EC 2.4.2.10
   PRPP + Orotate => PPi + H+ + Orotidylic acid  (cytosol)
   Genes: AP012330_1_861

6. orotidine-5'-phosphate carboxy-lyase (UMP-forming), EC 4.1.1.23
   H+ + Orotidylic acid => CO2 + UMP  (cytosol)
   Genes: AP012330_1_582 or AP012330_1_858

7. rxn07456, EC 6.3.5.5
   2 ATP + NH3 + H2CO3 => Phosphate + 2 H+ + 2 ADP + Carbamoylphosphate  (cytosol)
   Genes: AP012330_1_580 and AP012330_1_581

8. 5-fluorouridine monophosphate:diphosphate phospho-alpha-D-ribosyl-transferase, EC 2.4.2.10
   PRPP + 5-FU => PPi + 5-Fluorouridine monophosphate  (cytosol)
   Genes: AP012330_1_861

Genes: AP012330_1_580, AP012330_1_581, AP012330_1_582, AP012330_1_858, AP012330_1_855, AP012330_1_860, AP012330_1_861, AP012330_1_857